One subsystem of model_PCC7942_SER_SOLARIS (yazid-hoblos/SOLARIS), a genome-scale metabolic model of an organism or community that the file does not name: 24 reactions and 25 genes.
The model file names no subsystems; reactions are grouped by the subsystem or pathway that their identifiers have in BiGG, VMH, KEGG or MetaCyc, so a group may be only a fragment of its pathway.

- S-Adenosyl-L-methionine + H+ -> S-Adenosylmethioninamine + CO2 in the cytosol. Adenosylmethionine decarboxylase (EC 4.1.1.50), encoded by SYNPCC7942_RS10365 or SYNPCC7942_RS11425.
- S-Adenosylmethioninamine + Putrescine -> 5-Methylthioadenosine + H+ + Spermidine in the cytosol. Spermidine synthase (EC 2.5.1.16), encoded by SYNPCC7942_RS03225.
- 5-Methylthioadenosine + Phosphate -> 5-Methylthio-5-deoxy-D-ribose 1-phosphate + Adenine in the cytosol. 5  methylthioadenosine phosphorylase (EC 2.4.2.28), encoded by SYNPCC7942_RS04750.
- 5-Methylthio-5-deoxy-D-ribose 1-phosphate <-> 5-Methylthio-5-deoxy-D-ribulose 1-phosphate in the cytosol. 5-methylthioribose-1-phosphate isomerase (EC 5.3.1.23), encoded by SYNPCC7942_RS10100.
- 5-Methylthio-5-deoxy-D-ribulose 1-phosphate -> 2,3-diketo-5-methylthio-1-phosphopentane + H2O in the cytosol. 5-Methylthio-5-deoxy-D-ribulose 1-phosphate dehydratase (EC 4.2.1.109), encoded by SYNPCC7942_RS10105.
- 2 ATP + L-Glutamine + H2O + Bicarbonate -> 2 ADP + Carbamoyl phosphate + L-Glutamate + 2 H+ + Phosphate in the cytosol. Carbamoyl-phosphate synthase (glutamine-hydrolysing) (EC 6.3.5.5), encoded by carB [SYNPCC7942_RS03645] and SYNPCC7942_RS10760.
- Carbamoyl phosphate + Ornithine <-> L-Citrulline + H+ + Phosphate in the cytosol. Ornithine carbamoyltransferase (EC 2.1.3.3), encoded by SYNPCC7942_RS12760.
- L-Aspartate + ATP + L-Citrulline -> AMP + N(omega)-(L-Arginino)succinate + H+ + Diphosphate in the cytosol. Argininosuccinate synthase (EC 6.3.4.5), encoded by SYNPCC7942_RS00045.
- N(omega)-(L-Arginino)succinate -> L-Arginine + Fumarate in the cytosol. Argininosuccinate lyase (EC 4.3.2.1), encoded by SYNPCC7942_RS12575.
- L-Arginine + H+ -> Agmatine + CO2 in the cytosol. Arginine decarboxylase (EC 4.1.1.19), encoded by SYNPCC7942_RS05325.
- 2-Oxoglutarate + Ornithine <-> L-Glutamate 5-semialdehyde + L-Glutamate in the cytosol. Ornithine transaminase (EC 2.6.1.13), encoded by None [Synpcc7942_0034].
- L-Glutamate 5-semialdehyde <-> 1-Pyrroline-5-carboxylate + H2O + H+ in the cytosol. L-glutamate 5-semialdehyde dehydratase (spontaneous), no gene assigned.
- 1-Pyrroline-5-carboxylate + 2 H+ + NADPH -> NADP+ + L-Proline in the cytosol. Pyrroline-5-carboxylate reductase (EC 1.5.1.2), encoded by SYNPCC7942_RS10440.
- N2-Acetyl-L-ornithine + 2-Oxoglutarate <-> N-Acetyl-L-glutamate 5-semialdehyde + L-Glutamate in the cytosol. Acetylornithine transaminase (EC 2.6.1.11), encoded by SYNPCC7942_RS04850.
- N-Acetyl-L-glutamate 5-semialdehyde + NADP+ + Phosphate <-> N-Acetyl-L-glutamyl 5-phosphate + H+ + NADPH in the cytosol. N-acetyl-g-glutamyl-phosphate reductase (EC 1.2.1.38), encoded by SYNPCC7942_RS07330.
- ATP + L-Glutamate -> ADP + L-Glutamate 5-phosphate in the cytosol. Glutamate 5-kinase (EC 2.7.2.11), encoded by SYNPCC7942_RS11160.
- L-Glutamate 5-phosphate + H+ + NADPH -> L-Glutamate 5-semialdehyde + NADP+ + Phosphate in the cytosol. Glutamate-5-semialdehyde dehydrogenase (EC 1.2.1.41), encoded by SYNPCC7942_RS11385 or SYNPCC7942_RS11510.
- Acetyl-CoA + L-Glutamate -> N-Acetyl-L-glutamate + CoA + H+ in the cytosol. N-acetylglutamate synthase (EC 2.3.1.1), encoded by SYNPCC7942_RS09615.
- N-Acetyl-L-glutamate + ATP -> N-Acetyl-L-glutamyl 5-phosphate + ADP in the cytosol. Acetylglutamate kinase (EC 2.7.2.8), encoded by SYNPCC7942_RS07645.
- 2-keto-4-methylthiobutyrate + L-Glutamate -> 2-Oxoglutarate + L-Methionine in the cytosol. 2-keto-4-methylthiobutyrate transamination (EC 2.6.1.57, 2.6.1.5), encoded by SYNPCC7942_RS09115.
- 2-Oxoglutarate + L erythro 4 Hydroxyglutamate <-> 4 Hydroxy 2 oxoglutarate + L-Glutamate in the cytosol. L erythro 4 Hydroxyglutamate2 oxoglutarate aminotransferase (EC 2.6.1.23), encoded by SYNPCC7942_RS12930.
- L 1 Pyrroline 3 hydroxy 5 carboxylate + 2 H+ + NADPH -> Trans 4 Hydroxy L proline + NADP+ in the cytosol. L hydroxyproline reductase  NADP (EC 1.5.1.2, 1.5.1.12), encoded by SYNPCC7942_RS10440.
- N2-Acetyl-L-ornithine + H2O <-> Acetate + Ornithine in the cytosol. Acetylornithine deacetylase (EC 3.5.1.16, 3.5.1.14), encoded by SYNPCC7942_RS01305 or None [Synpcc7942_1971].
- H+ + Ornithine -> CO2 + Putrescine in the cytosol. Ornithine Decarboxylase (EC 4.1.1.17), encoded by SYNPCC7942_RS03625.

Subsystem: Arginine and proline metabolism